One subsystem of Path2Models BMID000000142525, a genome-scale metabolic model of Listeria monocytogenes ATCC 19117: 29 reactions and 24 genes.
The model assigns no subsystems; reactions are grouped by the KEGG pathway of their KEGG reaction, so a group may be only a fragment of its pathway. Arrows are two-way because the pipeline did not curate directions.

1. ATP:L-aspartate 4-phosphotransferase, EC 2.7.2.4
   ATP + L-aspartate(1-) <-> 4-phosphonato-L-aspartic acid(2-) + ADP  (intracellular)
   Genes: LMOATCC19117_1234 or LMOATCC19117_1445 or LMOATCC19117_2373

2. L-Aspartate-4-semialdehyde:NADP+ oxidoreductase (phosphorylating), EC 1.2.1.11
   H(+) + 4-phosphonato-L-aspartic acid(2-) + NADPH <-> L-aspartate 4-semialdehyde + NADP(+) + phosphate  (intracellular)
   Genes: LMOATCC19117_1446

3. L-Homoserine:NAD+ oxidoreductase, EC 1.1.1.3
   H(+) + NADH(2-) + L-aspartate 4-semialdehyde <-> L-homoserine zwitterion + NAD(+)  (intracellular)
   Genes: LMOATCC19117_2557

4. L-homoserine:NADP+ oxidoreductase, EC 1.1.1.3
   H(+) + L-aspartate 4-semialdehyde + NADPH <-> L-homoserine zwitterion + NADP(+)  (intracellular)
   Genes: LMOATCC19117_2557

5. Acetyl-CoA:L-homoserine O-acetyltransferase, EC 2.3.1.31
   CoA + O-acetyl-L-homoserine zwitterion <-> acetyl-CoA(4-) + L-homoserine zwitterion  (intracellular)
   Genes: LMOATCC19117_0624

6. acetyl-CoA:L-serine O-acetyltransferase, EC 2.3.1.30
   CoA + O-acetyl-L-serine zwitterion <-> acetyl-CoA(4-) + L-serine  (intracellular)
   Genes: LMOATCC19117_0246

7. L-Serine hydro-lyase, EC 4.3.1.17
   2-aminoacrylic acid + H2O <-> L-serine  (intracellular)
   Genes: LMOATCC19117_1829 or LMOATCC19117_1830

8. 3-Mercaptolactate:NAD+ oxidoreductase, EC 1.1.1.27
   H(+) + NADH(2-) + 3-mercaptopyruvate <-> NAD(+) + 3-Mercaptolactate  (intracellular)
   Genes: LMOATCC19117_0217 or LMOATCC19117_1543 or LMOATCC19117_1682

9. Methylthioadenosine methylthioribohydrolase, EC 3.2.2.16, 3.2.2.9
   adenine + 5-S-methyl-5-thio-alpha-D-ribofuranose <-> 5'-S-methyl-5'-thioadenosine + H2O  (intracellular)
   Genes: LMOATCC19117_1503

10. L-cystathionine L-homocysteine-lyase (deaminating; pyruvate-forming), EC 4.4.1.8
   H2O + L-cystathionine dizwitterion <-> homocysteine zwitterion + NH4(+) + pyruvate  (intracellular)
   Genes: LMOATCC19117_1694 or LMOATCC19117_2369

11. 5-Methyltetrahydropteroyltri-L-glutamate:L-homocysteine S-methyltransferase, EC 2.1.1.14
   homocysteine zwitterion + 5-methyltetrahydropteroyltri-L-glutamate(4-) <-> tetrahydropteroyltri-L-glutamate(4-) + L-methionine zwitterion  (intracellular)
   Genes: LMOATCC19117_1696 or LMOATCC19117_1693

12. R07396, EC 2.6.1.2, 2.6.1.42, 2.6.1.5, 2.6.1.57, 2.6.1.6, 2.6.1.73
   4-methylthio-2-oxobutanoate + L-glutamate <-> 2-oxoglutarate + L-methionine zwitterion  (intracellular)
   Genes: LMOATCC19117_0304

13. L-cysteate:2-oxoglutarate aminotransferase, EC 2.6.1.1
   2-oxoglutarate + L-cysteate(1-) <-> 3-sulfonatopyruvate(2-) + L-glutamate  (intracellular)
   Genes: LMOATCC19117_1915

14. 3-sulfino-L-alanine:2-oxoglutarate aminotransferase, EC 2.6.1.-, 2.6.1.1
   2-oxoglutarate + 3-sulfino-L-alanine <-> 3-sulfinyl-pyruvate + L-glutamate  (intracellular)
   Genes: LMOATCC19117_1915

15. L-Cysteine:2-oxoglutarate aminotransferase, EC 2.6.1.1, 2.6.1.3
   2-oxoglutarate + L-cysteine zwitterion <-> 3-mercaptopyruvate + L-glutamate  (intracellular)
   Genes: LMOATCC19117_1915

16. L-cysteine:2-oxoglutarate aminotransferase, EC 2.6.1.1
   2-oxoglutarate + L-cysteine zwitterion <-> 3-mercaptopyruvate + glutamate(1-)  (intracellular)
   Genes: LMOATCC19117_1915

17. ATP:L-methionine S-adenosyltransferase, EC 2.5.1.6
   H2O + ATP + L-methionine zwitterion <-> diphosphate(3-) + S-adenosyl-L-methionine + phosphate  (intracellular)
   Genes: LMOATCC19117_1679

18. S-Adenosyl-L-methionine:DNA (cytosine-5-)-methyltransferase, EC 2.1.1.37
   H(+) + a DNA 5-methylcytosine + S-adenosyl-L-homocysteine <-> DNA-Cytosines + S-adenosyl-L-methionine  (intracellular)
   Genes: LMOATCC19117_0336

19. S-Adenosyl-L-methionine:L-homocysteine S-methyltransferase, EC 2.1.1.-, 2.1.1.10
   H(+) + S-adenosyl-L-homocysteine + L-methionine zwitterion <-> homocysteine zwitterion + S-adenosyl-L-methionine  (intracellular)
   Genes: LMOATCC19117_1693 or LMOATCC19117_1696

20. S-(5-deoxy-D-ribos-5-yl)-L-homocysteine homocysteine-lyase [(4S)-4,5-dihydroxypentan-2,3-dione-forming], EC 4.4.1.21
   homocysteine zwitterion + (S)-4,5-dihydroxypentane-2,3-dione <-> S-(5-deoxy-D-ribos-5-yl)-L-homocysteine zwitterion  (intracellular)
   Genes: LMOATCC19117_1297

21. S-Adenosyl-L-homocysteine homocysteinylribohydrolase, EC 3.2.2.9
   adenine + S-(5-deoxy-D-ribos-5-yl)-L-homocysteine zwitterion <-> S-adenosyl-L-homocysteine + H2O  (intracellular)
   Genes: LMOATCC19117_1503

22. O-acetyl-L-homoserine:hydrogen sulfide S-(3-amino-3-carboxypropyl)transferase, EC 2.5.1.49, 4.2.99.10, 4.2.99.8
   O-acetyl-L-homoserine zwitterion + hydrogen sulfide <-> homocysteine zwitterion + acetate  (intracellular)
   Genes: LMOATCC19117_0625

23. O3-acetyl-L-serine:hydrogen-sulfide 2-amino-2-carboxyethyltransferase, EC 2.5.1.47, 2.5.1.49, 2.5.1.65, 4.2.99.8
   acetate + L-cysteine zwitterion <-> O-acetyl-L-serine zwitterion + hydrogen sulfide  (intracellular)
   Genes: LMOATCC19117_0230

24. L-Cysteine hydrogen-sulfide-lyase (deaminating; pyruvate-forming), EC 4.1.99.1, 4.4.1.1, 4.4.1.8
   H2O + L-cysteine zwitterion <-> H(+) + NH4(+) + pyruvate + hydrogen sulfide  (intracellular)
   Genes: LMOATCC19117_1694 or LMOATCC19117_2369

25. L-Cystine L-Cysteine-lyase (deaminating), EC 4.4.1.1, 4.4.1.8
   H2O + L-cystine zwitterion <-> NH4(+) + pyruvate + 3-disulfanyl-L-alanine zwitterion  (intracellular)
   Genes: LMOATCC19117_1694 or LMOATCC19117_2369

26. L-Methionine:oxygen oxidoreductase (deaminating), EC 1.4.3.2
   H2O + dioxygen + L-methionine zwitterion <-> NH4(+) + hydrogen peroxide + 4-methylthio-2-oxobutanoate  (intracellular)
   Genes: LMOATCC19117_0304

27. O-acetyl-L-homoserine acetate-lyase (L-homocysteine forming), EC 2.5.1.49
   H(+) + thioredoxin + trioxidosulfanidosulfate(1-) + O-acetyl-L-homoserine zwitterion <-> homocysteine zwitterion + thioredoxin disulfide + acetate + HSO(3)(-)  (intracellular)
   Genes: LMOATCC19117_0625

28. 5-Methyltetrahydrofolate:L-homocysteine S-methyltransferase, EC 2.1.1.13, 2.1.1.14
   L-methionine zwitterion + (6S)-5,6,7,8-tetrahydrofolate <-> homocysteine zwitterion + 5-methyltetrahydrofolate(2-)  (intracellular)
   Genes: LMOATCC19117_1693 or LMOATCC19117_1696

29. Trimethylaminoacetate:L-homosysteine S-methyltransferase, EC 2.1.1.5
   homocysteine zwitterion + betaine <-> N,N-dimethylglycine zwitterion + L-methionine zwitterion  (intracellular)
   Genes: LMOATCC19117_1693 or LMOATCC19117_1696

Genes: LMOATCC19117_1234, LMOATCC19117_1445, LMOATCC19117_2373, LMOATCC19117_1446, LMOATCC19117_2557, LMOATCC19117_0304, LMOATCC19117_1503, LMOATCC19117_1694, LMOATCC19117_2369, LMOATCC19117_1696, LMOATCC19117_1693, LMOATCC19117_1679, LMOATCC19117_0336, LMOATCC19117_1297, LMOATCC19117_0230, LMOATCC19117_0246, LMOATCC19117_1829, LMOATCC19117_1830, LMOATCC19117_1915, LMOATCC19117_0217, LMOATCC19117_1543, LMOATCC19117_1682, LMOATCC19117_0624, LMOATCC19117_0625

Subsystem: Cysteine and methionine metabolism